AGORA2 Staphylococcus aureus M1092: Fatty acid oxidation
Organism: Staphylococcus aureus M1092
9 reactions and 8 genes.

1. acetyl-CoA C-acyltransferase (butanoyl-CoA) (r), EC 2.3.1.16
   Acetyl-CoA + Butanoyl-CoA ⇌ 3-Oxohexanoyl-CoA + CoA  (cytosol)
   Genes: (U5M_RS09035 or U5M_RS10080 or U5M_RS08435) or (U5M_RS10080 or U5M_RS09035)
   MetaNetX MNXR343

2. acetyl-CoA C-acyltransferase (hexanoyl-CoA) (r), EC 2.3.1.16
   Acetyl-CoA + Hexanoyl-CoA (n-C6:0CoA) ⇌ 3-Oxooctanoyl-CoA + CoA  (cytosol)
   Genes: U5M_RS10080 or U5M_RS09035 or U5M_RS08435
   MetaNetX MNXR344

3. acetyl-CoA C-acyltransferase (octanoyl-CoA) (r), EC 2.3.1.16
   Acetyl-CoA + Octanoyl-CoA (n-C8:0CoA) ⇌ 3-Oxodecanoyl-CoA + CoA  (cytosol)
   Genes: U5M_RS08435 or U5M_RS10080 or U5M_RS09035
   MetaNetX MNXR345

4. acetyl-CoA C-acyltransferase (decanoyl-CoA) (r), EC 2.3.1.16
   Acetyl-CoA + Decanoyl-CoA (n-C10:0CoA) ⇌ 3-Oxododecanoyl-CoA + CoA  (cytosol)
   Genes: U5M_RS08435 or U5M_RS10080 or U5M_RS09035
   MetaNetX MNXR346

5. acetyl-CoA C-acyltransferase (dodecanoyl-CoA) (r), EC 2.3.1.16
   Acetyl-CoA + Dodecanoyl-CoA (n-C12:0CoA) ⇌ 3-Oxotetradecanoyl-CoA + CoA  (cytosol)
   Genes: U5M_RS09035 or U5M_RS10080 or U5M_RS08435
   MetaNetX MNXR347

6. acetyl-CoA C-acyltransferase (tetradecanoyl-CoA) (r), EC 2.3.1.16
   Acetyl-CoA + Tetradecanoyl-CoA (n-C14:0CoA) ⇌ 3-oxopalmitoyl-CoA(4-) + CoA  (cytosol)
   Genes: U5M_RS10080 or U5M_RS09035 or U5M_RS08435
   MetaNetX MNXR348

7. Acetyl Coenzyme A Carboxylase, EC 6.4.1.2
   Acetyl-CoA + ATP + Bicarbonate → ADP + H+ + Malonyl-CoA + phosphate  (cytosol)
   Genes: U5M_RS15140 or U5M_RS15145
   Rhea 11311; KEGG R00742; MetaNetX MNXR95219

8. Malonyl Coenzyme A-Acp Transacylase, EC 2.3.1.85
   acyl carrier protein + Malonyl-CoA ⇌ CoA + Malonyl-[acyl-carrier protein]  (cytosol)
   Genes: U5M_RS13300
   MetaNetX MNXR35619

9. Acetyl Coenzyme A Acp Transacylase, EC 2.3.1.38
   acyl carrier protein + Acetyl-CoA ⇌ Acetyl-ACP + CoA  (cytosol)
   Genes: U5M_RS11815 and U5M_RS11810
   MetaNetX MNXR35617

Genes: U5M_RS09035, U5M_RS10080, U5M_RS08435, U5M_RS15140, U5M_RS15145, U5M_RS11815, U5M_RS11810, U5M_RS13300